A KEGG organism pathway
Organism: Acinetobacter baumannii AB0057 (Prokaryotes > Bacteria > other Gammaproteobacteria > Acinetobacter)
Projected from a reference pathway through KEGG orthologs, so not all of it need apply to this organism.

## Reaction sequence 1
Step 1: Oxaloacetate => Phosphoenolpyruvate. GTP + Oxaloacetate <=> GDP + Phosphoenolpyruvate + CO2 (R00431, EC 4.1.1.32). Catalysed by phosphoenolpyruvate carboxykinase (GTP): AB57_3085. Alternatively: ITP + Oxaloacetate <=> IDP + Phosphoenolpyruvate + CO2 (R00726, EC 4.1.1.32). Catalysed by phosphoenolpyruvate carboxykinase (GTP): AB57_3085.
Step 2: Phosphoenolpyruvate <=> 2-Phospho-D-glycerate. 2-Phospho-D-glycerate <=> Phosphoenolpyruvate + H2O (R00658, EC 4.2.1.11). Catalysed by enolase 1/2/3: AB57_2230.
Step 3: 2-Phospho-D-glycerate <=> 3-Phospho-D-glycerate (R01518, EC 5.4.2.12). Catalysed by 2,3-bisphosphoglycerate-independent phosphoglycerate mutase: AB57_0321.
Step 4: 3-Phospho-D-glycerate <=> 3-Phospho-D-glyceroyl phosphate. ATP + 3-Phospho-D-glycerate <=> ADP + 3-Phospho-D-glyceroyl phosphate (R01512, EC 2.7.2.3). Catalysed by phosphoglycerate kinase: AB57_1787.
Step 5: 3-Phospho-D-glyceroyl phosphate <=> D-Glyceraldehyde 3-phosphate. D-Glyceraldehyde 3-phosphate + Orthophosphate + NAD+ <=> 3-Phospho-D-glyceroyl phosphate + NADH + H+ (R01061, EC 1.2.1.12). Catalysed by glyceraldehyde 3-phosphate dehydrogenase (phosphorylating): AB57_2944, AB57_1312.
Step 6: D-Glyceraldehyde 3-phosphate <=> Glycerone phosphate (R01015, EC 5.3.1.1). Catalysed by triosephosphate isomerase (TIM): AB57_0411.
Step 7: Glycerone phosphate + D-Glyceraldehyde 3-phosphate <=> D-Fructose 1,6-bisphosphate. D-Fructose 1,6-bisphosphate <=> Glycerone phosphate + D-Glyceraldehyde 3-phosphate (R01068, EC 4.1.2.13). Catalysed by fructose-bisphosphate aldolase, class II: AB57_1789.
Step 8: D-Fructose 1,6-bisphosphate => D-Fructose 6-phosphate. D-Fructose 1,6-bisphosphate + H2O <=> D-Fructose 6-phosphate + Orthophosphate (R00762, EC 3.1.3.11). Catalysed by fructose-1,6-bisphosphatase I: AB57_3005.

## Reaction sequence 2
Step 1: Pyruvate + Thiamin diphosphate => 2-(alpha-Hydroxyethyl)thiamine diphosphate. Pyruvate + Thiamin diphosphate <=> 2-(alpha-Hydroxyethyl)thiamine diphosphate + CO2 (R00014, EC 1.2.4.1). Catalysed by pyruvate dehydrogenase E1 component: AB57_3777.
Step 2: 2-(alpha-Hydroxyethyl)thiamine diphosphate + Enzyme N6-(lipoyl)lysine <=> [Dihydrolipoyllysine-residue acetyltransferase] S-acetyldihydrolipoyllysine + Thiamin diphosphate (R03270, EC 1.2.4.1). Catalysed by pyruvate dehydrogenase E1 component: AB57_3777.
Step 3: [Dihydrolipoyllysine-residue acetyltransferase] S-acetyldihydrolipoyllysine <=> Acetyl-CoA + Enzyme N6-(dihydrolipoyl)lysine. Acetyl-CoA + Enzyme N6-(dihydrolipoyl)lysine <=> CoA + [Dihydrolipoyllysine-residue acetyltransferase] S-acetyldihydrolipoyllysine (R02569, EC 2.3.1.12). Catalysed by pyruvate dehydrogenase E2 component (dihydrolipoyllysine-residue acetyltransferase): AB57_1930, AB57_3776.
  Alternative to steps 1-3: Pyruvate => Acetyl-CoA. Pyruvate + CoA + NAD+ <=> Acetyl-CoA + CO2 + NADH + H+ (R00209, EC 1.2.1.104). Catalysed by pyruvate dehydrogenase E1 component: AB57_3777; dihydrolipoyl dehydrogenase: AB57_3124, AB57_3436, AB57_1931; pyruvate dehydrogenase E2 component (dihydrolipoyllysine-residue acetyltransferase): AB57_1930, AB57_3776.
Step 4: Enzyme N6-(dihydrolipoyl)lysine <=> Enzyme N6-(lipoyl)lysine. Enzyme N6-(dihydrolipoyl)lysine + NAD+ <=> Enzyme N6-(lipoyl)lysine + NADH + H+ (R07618, EC 1.8.1.4). Catalysed by dihydrolipoyl dehydrogenase: AB57_3124, AB57_3436, AB57_1931.

## Further reactions
  alpha-D-Glucose 6-phosphate <=> D-Fructose 6-phosphate (R13199, EC 5.3.1.9). Catalysed by glucose-6-phosphate isomerase: gpi (AB57_06160).
  alpha-D-Glucose <=> beta-D-Glucose (R01602, EC 5.1.3.3). Catalysed by aldose 1-epimerase: AB57_1041.
  alpha-D-Glucose 6-phosphate <=> beta-D-Glucose 6-phosphate (R02739, EC 5.3.1.9). Catalysed by glucose-6-phosphate isomerase: gpi.
  alpha-D-Glucose 6-phosphate <=> beta-D-Fructose 6-phosphate (R02740, EC 5.3.1.9). Catalysed by glucose-6-phosphate isomerase: gpi.
  D-Glyceraldehyde 3-phosphate => 3-Phospho-D-glycerate. D-Glyceraldehyde 3-phosphate + NADP+ + H2O <=> 3-Phospho-D-glycerate + NADPH + H+ (R01058, EC 1.2.1.9). Catalysed by glyceraldehyde-3-phosphate dehydrogenase (NADP+): AB57_0591.
  Pyruvate <=> Phosphoenolpyruvate. ATP + Pyruvate + H2O <=> AMP + Phosphoenolpyruvate + Orthophosphate (R00199, EC 2.7.9.2). Catalysed by pyruvate, water dikinase: AB57_2501.
  Acetate => Acetyl-CoA. ATP + Acetate + CoA <=> AMP + Diphosphate + Acetyl-CoA (R00235, EC 6.2.1.1). Catalysed by acetyl-CoA synthetase: AB57_0146, AB57_2480, AB57_3756.
  Acetaldehyde <=> Acetate. Acetaldehyde + NAD+ + H2O <=> Acetate + NADH + H+ (R00710, EC 1.2.1.3). Catalysed by aldehyde dehydrogenase (NAD+): AB57_2840.
  Acetaldehyde <=> Acetate. Acetaldehyde + NADP+ + H2O <=> Acetate + NADPH + H+ (R00711, EC 1.2.1.-). Catalysed by aldehyde dehydrogenase: AB57_2434.
  Ethanol <=> Acetaldehyde. Ethanol + NADP+ <=> Acetaldehyde + NADPH + H+ (R00746, EC 1.1.1.2). Catalysed by alcohol/geraniol dehydrogenase (NADP+): AB57_3891.
  Ethanol <=> Acetaldehyde. Ethanol + NAD+ <=> Acetaldehyde + NADH + H+ (R00754, EC 1.1.1.1). Catalysed by alcohol dehydrogenase: AB57_3141, AB57_2374; S-(hydroxymethyl)glutathione dehydrogenase / alcohol dehydrogenase: AB57_2002; alcohol dehydrogenase: AB57_2430.
  D-Glucose 1-phosphate <=> alpha-D-Glucose 6-phosphate (R00959, EC 5.4.2.2). Catalysed by phosphomannomutase / phosphoglucomutase: AB57_0935.

The pathway described above: Glycolysis / Gluconeogenesis - Acinetobacter baumannii AB0057
KEGG pathway abn00010
Class: Metabolism > Carbohydrate metabolism

## Modules complete in this genome
  Gluconeogenesis, oxaloacetate => fructose-6P (M00003)
  Pyruvate oxidation, pyruvate => acetyl-CoA (M00307)
